Metabolic pathways - Achromobacter sp. 77 (part 3 of 9)
KEGG pathway acho01100
Organism: Achromobacter sp. 77 (Prokaryotes > Bacteria > Betaproteobacteria > Achromobacter)
The steps and any description are KEGG's general ones. This genome's genes are matched to them by orthology.
Only part of this genome's gene assignments is listed here.

Ornithine biosynthesis, glutamate => ornithine (module M00028, complete in this genome)
3) N-Acetyl-L-glutamate 5-phosphate <=> N-Acetyl-L-glutamate 5-semialdehyde. N-Acetyl-L-glutamate 5-semialdehyde + Orthophosphate + NADP+ <=> N-Acetyl-L-glutamate 5-phosphate + NADPH + H+ (R03443, EC 1.2.1.38). Catalysed by N-acetyl-gamma-glutamyl-phosphate reductase: H4P35_02895, argC (H4P35_13890).
4) N-Acetyl-L-glutamate 5-semialdehyde <=> N-Acetylornithine. N-Acetylornithine + 2-Oxoglutarate <=> N-Acetyl-L-glutamate 5-semialdehyde + L-Glutamate (R02283, EC 2.6.1.11). Catalysed by acetylornithine/N-succinyldiaminopimelate aminotransferase: H4P35_00365, H4P35_08100.
5) N-Acetylornithine <=> L-Ornithine. N-Acetylornithine + H2O <=> Acetate + L-Ornithine (R00669, EC 3.5.1.16). Catalysed by acetylornithine deacetylase: argE (H4P35_05880). Alternatively: N-Acetylornithine + L-Glutamate <=> L-Ornithine + N-Acetyl-L-glutamate (R02282, EC 2.3.1.35). Catalysed by glutamate N-acetyltransferase / amino-acid N-acetyltransferase: argJ.

Glyoxylate cycle (module M00012, complete in this genome)
1) Acetyl-CoA + Oxaloacetate <=> Citrate. Reaction R00351 (H4P35_06380, H4P35_14085, H4P35_24820, prpC), as in step 1 of module M00009.
2) Citrate <=> cis-Aconitate. Reaction R01325 (acnB, acnA), as in step 2 of module M00009.
3) cis-Aconitate <=> Isocitrate. Reaction R01900 (acnB, acnA), as in step 2 of module M00009.
4) Isocitrate <=> Glyoxylate. Isocitrate <=> Succinate + Glyoxylate (R00479, EC 4.1.3.1). Catalysed by isocitrate/methylisocitrate lyase: aceA.
5) Acetyl-CoA + Glyoxylate <=> (S)-Malate. (S)-Malate + CoA <=> Acetyl-CoA + H2O + Glyoxylate (R00472, EC 2.3.3.9). Catalysed by malate synthase: H4P35_26355.
6) (S)-Malate <=> Oxaloacetate. Reaction R00342 (H4P35_06345), as in step 10 of module M00009.

Threonine biosynthesis, aspartate => homoserine => threonine (module M00018, complete in this genome)
1) L-Aspartate <=> 4-Phospho-L-aspartate. Reaction R00480 (H4P35_17680), as in step 1 of module M00016.
2) 4-Phospho-L-aspartate <=> L-Aspartate 4-semialdehyde. Reaction R02291 (asd), as in step 2 of module M00016.
3) L-Aspartate 4-semialdehyde <=> L-Homoserine. L-Homoserine + NAD+ <=> L-Aspartate 4-semialdehyde + NADH + H+ (R01773, EC 1.1.1.3). Catalysed by homoserine dehydrogenase: H4P35_07755. Alternatively: L-Homoserine + NADP+ <=> L-Aspartate 4-semialdehyde + NADPH + H+ (R01775, EC 1.1.1.3). Catalysed by homoserine dehydrogenase: H4P35_07755.
4) L-Homoserine <=> O-Phospho-L-homoserine. ATP + L-Homoserine <=> ADP + O-Phospho-L-homoserine (R01771, EC 2.7.1.39). Catalysed by homoserine kinase type II: H4P35_08860.
5) O-Phospho-L-homoserine <=> L-Threonine. O-Phospho-L-homoserine + H2O <=> L-Threonine + Orthophosphate (R01466, EC 4.2.3.1). Catalysed by threonine synthase: H4P35_06060, H4P35_07760.

Adenine ribonucleotide degradation, AMP => Urate (module M00958, complete in this genome)
1) AMP <=> IMP. Reaction R00181.
2) IMP <=> Inosine. IMP + H2O <=> Inosine + Orthophosphate (R01126, EC 3.1.3.5). Catalysed by 5'-nucleotidase: H4P35_24530; 5'/3'-nucleotidase: surE (H4P35_12270); 5'-nucleotidase / UDP-sugar diphosphatase: H4P35_03795.
3) From the substrate of step 1: AMP <=> Adenosine. AMP + H2O <=> Adenosine + Orthophosphate (R00183, EC 3.1.3.5). Catalysed by 5'-nucleotidase: H4P35_24530; 5'/3'-nucleotidase: surE; 5'-nucleotidase / UDP-sugar diphosphatase: H4P35_03795.
4) Adenosine <=> Inosine. Adenosine + H2O <=> Inosine + Ammonia (R01560, EC 3.5.4.4). Catalysed by purine-nucleoside/S-methyl-5'-thioadenosine phosphorylase / adenosine deaminase: pgeF (H4P35_06530).
5) Inosine <=> Hypoxanthine. Inosine + Orthophosphate <=> Hypoxanthine + alpha-D-Ribose 1-phosphate (R01863, EC 2.4.2.1). Catalysed by purine-nucleoside/S-methyl-5'-thioadenosine phosphorylase / adenosine deaminase: pgeF.
6) Hypoxanthine <=> Xanthine. Hypoxanthine + NAD+ + H2O <=> Xanthine + NADH + H+ (R01768, EC 1.17.1.4). Catalysed by xanthine dehydrogenase YagR molybdenum-binding subunit: H4P35_21780; xanthine dehydrogenase YagS FAD-binding subunit: H4P35_21785; xanthine dehydrogenase YagT iron-sulfur-binding subunit: paoA (H4P35_21790).
7) Xanthine <=> Urate. Xanthine + NAD+ + H2O <=> Urate + NADH + H+ (R02103, EC 1.17.1.4). Catalysed by xanthine dehydrogenase YagR molybdenum-binding subunit: H4P35_21780; xanthine dehydrogenase YagS FAD-binding subunit: H4P35_21785; xanthine dehydrogenase YagT iron-sulfur-binding subunit: paoA.

Guanine ribonucleotide biosynthesis, IMP => GDP,GTP (module M00050, complete in this genome)
1) IMP <=> Xanthosine 5'-phosphate. IMP + NAD+ + H2O <=> Xanthosine 5'-phosphate + NADH + H+ (R01130, EC 1.1.1.205). Catalysed by IMP dehydrogenase: guaB (H4P35_14910).
2) Xanthosine 5'-phosphate <=> GMP. ATP + Xanthosine 5'-phosphate + Ammonia <=> AMP + Diphosphate + GMP (R01230, EC 6.3.5.2). Catalysed by GMP synthase (glutamine-hydrolysing): H4P35_11115, guaA (H4P35_14905), H4P35_18365, H4P35_22420. Alternatively: ATP + Xanthosine 5'-phosphate + L-Glutamine + H2O <=> AMP + Diphosphate + GMP + L-Glutamate (R01231, EC 6.3.5.2). Catalysed by GMP synthase (glutamine-hydrolysing): H4P35_11115, guaA, H4P35_18365, H4P35_22420.
3) GMP <=> GDP. ATP + GMP <=> ADP + GDP (R00332, EC 2.7.4.8). Catalysed by guanylate kinase: gmk (H4P35_12475).
4) GDP <=> GTP. ATP + GDP <=> ADP + GTP (R00330, EC 2.7.4.6). Catalysed by nucleoside-diphosphate kinase: ndk.

Pyrimidine ribonucleotide biosynthesis, UMP => UDP/UTP,CDP/CTP (module M00052, complete in this genome)
1) UMP <=> UDP. ATP + UMP <=> ADP + UDP (R00158, EC 2.7.4.22). Catalysed by uridylate kinase: H4P35_11010.
2) UDP <=> UTP. ATP + UDP <=> ADP + UTP (R00156, EC 2.7.4.6). Catalysed by nucleoside-diphosphate kinase: ndk.
3) UTP <=> CTP. ATP + UTP + Ammonia <=> ADP + Orthophosphate + CTP (R00571, EC 6.3.4.2). Catalysed by CTP synthase: H4P35_06260. Alternatively: ATP + UTP + L-Glutamine + H2O <=> ADP + Orthophosphate + CTP + L-Glutamate (R00573, EC 6.3.4.2). Catalysed by CTP synthase: H4P35_06260.
4) CTP <=> CDP. ATP + CDP <=> ADP + CTP (R00570, EC 2.7.4.6). Catalysed by nucleoside-diphosphate kinase: ndk.

Ectoine biosynthesis, aspartate => ectoine (module M00033, complete in this genome)
1) L-Aspartate <=> 4-Phospho-L-aspartate. Reaction R00480 (H4P35_17680), as in step 1 of module M00016.
2) 4-Phospho-L-aspartate <=> L-Aspartate 4-semialdehyde. Reaction R02291 (asd), as in step 2 of module M00016.
3) L-Aspartate 4-semialdehyde <=> L-2,4-Diaminobutanoate. L-Glutamate + L-Aspartate 4-semialdehyde <=> 2-Oxoglutarate + L-2,4-Diaminobutanoate (R06977, EC 2.6.1.76). Catalysed by diaminobutyrate-2-oxoglutarate transaminase: ectB (H4P35_08550).
4) L-2,4-Diaminobutanoate <=> N(gamma)-Acetyldiaminobutyrate. L-2,4-Diaminobutanoate + Acetyl-CoA <=> N(gamma)-Acetyldiaminobutyrate + CoA (R06978, EC 2.3.1.178). Catalysed by L-2,4-diaminobutyric acid acetyltransferase: ectA (H4P35_08545).
5) N(gamma)-Acetyldiaminobutyrate <=> Ectoine. N(gamma)-Acetyldiaminobutyrate <=> H2O + Ectoine (R06979, EC 4.2.1.108). Catalysed by L-ectoine synthase: H4P35_08555.

ADP-LDmanHep biosynthesis, sedoheptulose-7P => ADP-LDmanHep (module M00064, complete in this genome)
1) Sedoheptulose 7-phosphate <=> D-glycero-beta-D-manno-Heptose 7-phosphate (R05645, EC 5.3.1.28). Catalysed by D-sedoheptulose 7-phosphate isomerase: H4P35_25505.
2) D-glycero-beta-D-manno-Heptose 7-phosphate <=> D-glycero-beta-D-manno-Heptose 1,7-bisphosphate. ATP + D-glycero-beta-D-manno-Heptose 7-phosphate <=> ADP + D-glycero-beta-D-manno-Heptose 1,7-bisphosphate (R05646, EC 2.7.1.167). Catalysed by D-glycero-beta-D-manno-heptose-7-phosphate kinase: rfaE1 (H4P35_07045).
3) D-glycero-beta-D-manno-Heptose 1,7-bisphosphate <=> D-glycero-beta-D-manno-Heptose 1-phosphate. D-glycero-beta-D-manno-Heptose 1,7-bisphosphate + H2O <=> D-glycero-beta-D-manno-Heptose 1-phosphate + Orthophosphate (R05647, EC 3.1.3.82). Catalysed by D-glycero-D-manno-heptose 1,7-bisphosphate phosphatase: gmhB (H4P35_03910), H4P35_18160.
4) D-glycero-beta-D-manno-Heptose 1-phosphate <=> ADP-D-glycero-beta-D-manno-heptose. ATP + D-glycero-beta-D-manno-Heptose 1-phosphate <=> Diphosphate + ADP-D-glycero-beta-D-manno-heptose (R05644, EC 2.7.7.70). Catalysed by D-glycero-beta-D-manno-heptose 1-phosphate adenylyltransferase: H4P35_02230.
5) ADP-D-glycero-beta-D-manno-heptose <=> ADP-L-glycero-beta-D-manno-heptose (R05176, EC 5.1.3.20). Catalysed by ADP-L-glycero-D-manno-heptose 6-epimerase: rfaD (H4P35_07050).

Tyrosine degradation, tyrosine => homogentisate (module M00044, complete in this genome)
1) L-Tyrosine <=> 3-(4-Hydroxyphenyl)pyruvate. L-Tyrosine + 2-Oxoglutarate <=> 3-(4-Hydroxyphenyl)pyruvate + L-Glutamate (R00734, EC 2.6.1.1, 2.6.1.57, 2.6.1.9). Catalysed by aspartate aminotransferase: H4P35_11815, H4P35_13710, H4P35_19165, H4P35_24180; histidinol-phosphate aminotransferase: H4P35_00855, H4P35_07005, H4P35_08735; aromatic-amino-acid transaminase: H4P35_15635.
2) 3-(4-Hydroxyphenyl)pyruvate <=> Homogentisate. 3-(4-Hydroxyphenyl)pyruvate + Oxygen <=> Homogentisate + CO2 (R02521, EC 1.13.11.27). Catalysed by 4-hydroxyphenylpyruvate dioxygenase: hppD (H4P35_03370).
3) Homogentisate <=> 4-Maleylacetoacetate. Homogentisate + Oxygen <=> 4-Maleylacetoacetate (R02519, EC 1.13.11.5). Catalysed by homogentisate 1,2-dioxygenase: H4P35_22875.
4) 4-Maleylacetoacetate <=> 4-Fumarylacetoacetate (R03181, EC 5.2.1.2). Catalysed by maleylacetoacetate isomerase: maiA (H4P35_07275), maiA (H4P35_24425).
5) 4-Fumarylacetoacetate <=> Acetoacetate + Fumarate. Acetoacetate + Fumarate <=> 4-Fumarylacetoacetate + H2O (R01364, EC 3.7.1.2). Catalysed by fumarylacetoacetase: fahA (H4P35_22880).

Histidine degradation, histidine => N-formiminoglutamate => glutamate (module M00045, complete in this genome)
1) L-Histidine <=> Urocanate. L-Histidine <=> Urocanate + Ammonia (R01168, EC 4.3.1.3). Catalysed by histidine ammonia-lyase: hutH (H4P35_18425).
2) Urocanate <=> 4-Imidazolone-5-propanoate. 4-Imidazolone-5-propanoate <=> Urocanate + H2O (R02914, EC 4.2.1.49). Catalysed by urocanate hydratase: hutU (H4P35_18420).
3) 4-Imidazolone-5-propanoate <=> N-Formimino-L-glutamate. 4-Imidazolone-5-propanoate + H2O <=> N-Formimino-L-glutamate (R02288, EC 3.5.2.7). Catalysed by imidazolonepropionase: H4P35_18435.
4) N-Formimino-L-glutamate <=> N-Formyl-L-glutamate. Reaction R02286.
5) N-Formyl-L-glutamate <=> L-Glutamate. N-Formyl-L-glutamate + H2O <=> Formate + L-Glutamate (R00525, EC 3.5.1.68). Catalysed by N-formylglutamate deformylase: hutG (H4P35_10070).
  Alternative to steps 4-5: N-Formimino-L-glutamate <=> L-Glutamate. N-Formimino-L-glutamate + H2O <=> L-Glutamate + Formamide (R02285, EC 3.5.3.8). Catalysed by formiminoglutamase: H4P35_11225.

Pentose phosphate pathway, non-oxidative phase, fructose-6P => ribose-5P (module M00007, complete in this genome)
1) D-Fructose 6-phosphate + D-Glyceraldehyde 3-phosphate <=> D-Erythrose 4-phosphate + D-Xylulose 5-phosphate (R01067, EC 2.2.1.1). Catalysed by transketolase: H4P35_09555, H4P35_09560, H4P35_19665, H4P35_19670, tkt (H4P35_20440).
2) D-Erythrose 4-phosphate + D-Fructose 6-phosphate <=> Sedoheptulose 7-phosphate + D-Glyceraldehyde 3-phosphate. Sedoheptulose 7-phosphate + D-Glyceraldehyde 3-phosphate <=> D-Erythrose 4-phosphate + D-Fructose 6-phosphate (R08575, EC 2.2.1.2). Catalysed by transaldolase: tal (H4P35_19980).
3) Sedoheptulose 7-phosphate + D-Glyceraldehyde 3-phosphate <=> D-Ribose 5-phosphate + D-Xylulose 5-phosphate (R01641, EC 2.2.1.1). Catalysed by transketolase: H4P35_09555, H4P35_09560, H4P35_19665, H4P35_19670, tkt.
4) D-Xylulose 5-phosphate <=> D-Ribulose 5-phosphate. D-Ribulose 5-phosphate <=> D-Xylulose 5-phosphate (R01529, EC 5.1.3.1). Catalysed by ribulose-phosphate 3-epimerase: rpe (H4P35_01735).
5) D-Ribulose 5-phosphate <=> D-Ribose 5-phosphate. D-Ribose 5-phosphate <=> D-Ribulose 5-phosphate (R01056, EC 5.3.1.6). Catalysed by ribose 5-phosphate isomerase A: rpiA (H4P35_08190).

Coenzyme A biosynthesis, pantothenate => CoA (module M00120, complete in this genome)
1) Pantothenate <=> D-4'-Phosphopantothenate. ATP + Pantothenate <=> ADP + D-4'-Phosphopantothenate (R03018, EC 2.7.1.33). Catalysed by type III pantothenate kinase: H4P35_26140.
2) D-4'-Phosphopantothenate <=> (R)-4'-Phosphopantothenoyl-L-cysteine. CTP + D-4'-Phosphopantothenate + L-Cysteine <=> CMP + Diphosphate + (R)-4'-Phosphopantothenoyl-L-cysteine (R04231, EC 6.3.2.5). Catalysed by phosphopantothenoylcysteine decarboxylase / phosphopantothenate---cysteine ligase: coaBC (H4P35_15850).
3) (R)-4'-Phosphopantothenoyl-L-cysteine <=> Pantetheine 4'-phosphate. (R)-4'-Phosphopantothenoyl-L-cysteine <=> Pantetheine 4'-phosphate + CO2 (R03269, EC 4.1.1.36). Catalysed by phosphopantothenoylcysteine decarboxylase / phosphopantothenate---cysteine ligase: coaBC.
4) Pantetheine 4'-phosphate <=> Dephospho-CoA. ATP + Pantetheine 4'-phosphate <=> Diphosphate + Dephospho-CoA (R03035, EC 2.7.7.3). Catalysed by pantetheine-phosphate adenylyltransferase: coaD (H4P35_22740).
5) Dephospho-CoA <=> CoA. ATP + Dephospho-CoA <=> ADP + CoA (R00130, EC 2.7.1.24). Catalysed by dephospho-CoA kinase: H4P35_02385.

Galactonate degradation, De Ley-Doudoroff pathway, galactonate => glycerate-3P (module M00552, complete in this genome)
1) D-Galactonate <=> 2-Dehydro-3-deoxy-D-galactonate. D-Galactonate <=> 2-Dehydro-3-deoxy-D-galactonate + H2O (R03033, EC 4.2.1.6). Catalysed by galactonate dehydratase: dgoD (H4P35_23950).
2) 2-Dehydro-3-deoxy-D-galactonate <=> 2-Dehydro-3-deoxy-6-phospho-D-galactonate. ATP + 2-Dehydro-3-deoxy-D-galactonate <=> ADP + 2-Dehydro-3-deoxy-6-phospho-D-galactonate (R03387, EC 2.7.1.58). Catalysed by 2-dehydro-3-deoxygalactonokinase: H4P35_23940.
3) 2-Dehydro-3-deoxy-6-phospho-D-galactonate <=> D-Glyceraldehyde 3-phosphate. 2-Dehydro-3-deoxy-6-phospho-D-galactonate <=> Pyruvate + D-Glyceraldehyde 3-phosphate (R01064, EC 4.1.2.21). Catalysed by 2-dehydro-3-deoxyphosphogalactonate aldolase: H4P35_23945.
4) D-Glyceraldehyde 3-phosphate <=> 3-Phospho-D-glyceroyl phosphate. Reaction R01061 (gap), as in step 5 of module M00003.
5) 3-Phospho-D-glyceroyl phosphate <=> 3-Phospho-D-glycerate. Reaction R01512 (H4P35_20430), as in step 4 of module M00003.

Molybdenum cofactor biosynthesis, GTP => molybdenum cofactor (module M00880, complete in this genome)
1) GTP <=> (8S)-3',8-Cyclo-7,8-dihydroguanosine 5'-triphosphate. GTP + S-Adenosyl-L-methionine + Reduced acceptor <=> (8S)-3',8-Cyclo-7,8-dihydroguanosine 5'-triphosphate + 5'-Deoxyadenosine + L-Methionine + Acceptor (R09394, EC 4.1.99.22). Catalysed by GTP 3',8-cyclase: moaA (H4P35_14345), moaA (H4P35_20725).
2) (8S)-3',8-Cyclo-7,8-dihydroguanosine 5'-triphosphate <=> Precursor Z. (8S)-3',8-Cyclo-7,8-dihydroguanosine 5'-triphosphate + H2O <=> Precursor Z + Diphosphate (R11372, EC 4.6.1.17). Catalysed by cyclic pyranopterin monophosphate synthase: moaC (H4P35_20695).
3) Precursor Z <=> Molybdopterin. Precursor Z + 2 Thiocarboxy-[sulfur-carrier protein] <=> Molybdopterin + 2 Sulfur-carrier protein (R09395, EC 2.8.1.12). Catalysed by molybdopterin synthase catalytic subunit: H4P35_20705.
4) Molybdopterin <=> Adenylated molybdopterin. ATP + Molybdopterin <=> Diphosphate + Adenylated molybdopterin (R09726, EC 2.7.7.75). Catalysed by molybdopterin adenylyltransferase: moaB (H4P35_20710); molybdopterin adenylyltransferase: mog (H4P35_20350).
5) Adenylated molybdopterin <=> Molybdoenzyme molybdenum cofactor. Adenylated molybdopterin + Molybdate <=> Molybdoenzyme molybdenum cofactor + AMP + H2O (R09735, EC 2.10.1.1). Catalysed by molybdopterin molybdotransferase: H4P35_20715.

Adenine ribonucleotide biosynthesis, IMP => ADP,ATP (module M00049, complete in this genome)
1) IMP <=> N6-(1,2-Dicarboxyethyl)-AMP. GTP + IMP + L-Aspartate <=> GDP + Orthophosphate + N6-(1,2-Dicarboxyethyl)-AMP (R01135, EC 6.3.4.4). Catalysed by adenylosuccinate synthase: H4P35_08765.
2) N6-(1,2-Dicarboxyethyl)-AMP <=> AMP. N6-(1,2-Dicarboxyethyl)-AMP <=> Fumarate + AMP (R01083, EC 4.3.2.2). Catalysed by adenylosuccinate lyase: purB.
3) AMP <=> ADP. ATP + AMP <=> 2 ADP (R00127, EC 2.7.4.3). Catalysed by adenylate kinase: adk (H4P35_16145).
4) ADP <=> ATP. ATP + NDP <=> ADP + Nucleoside triphosphate (R00331, EC 2.7.4.6). Catalysed by nucleoside-diphosphate kinase: ndk.

CMP-KDO biosynthesis, ribulose-5P => CMP-KDO (module M00063, complete in this genome)
1) D-Ribulose 5-phosphate <=> D-Arabinose 5-phosphate. D-Arabinose 5-phosphate <=> D-Ribulose 5-phosphate (R01530, EC 5.3.1.13). Catalysed by arabinose-5-phosphate isomerase: H4P35_25425.
2) D-Arabinose 5-phosphate <=> 3-Deoxy-D-manno-octulosonate 8-phosphate. 3-Deoxy-D-manno-octulosonate 8-phosphate + Orthophosphate <=> Phosphoenolpyruvate + D-Arabinose 5-phosphate + H2O (R03254, EC 2.5.1.55). Catalysed by 2-dehydro-3-deoxyphosphooctonate aldolase (KDO 8-P synthase): kdsA (H4P35_15755).
3) 3-Deoxy-D-manno-octulosonate 8-phosphate <=> 3-Deoxy-D-manno-octulosonate. 3-Deoxy-D-manno-octulosonate 8-phosphate + H2O <=> 3-Deoxy-D-manno-octulosonate + Orthophosphate (R03350, EC 3.1.3.45). Catalysed by 3-deoxy-D-manno-octulosonate 8-phosphate phosphatase (KDO 8-P phosphatase): H4P35_25430.
4) 3-Deoxy-D-manno-octulosonate <=> CMP-3-deoxy-D-manno-octulosonate. CTP + 3-Deoxy-D-manno-octulosonate <=> Diphosphate + CMP-3-deoxy-D-manno-octulosonate (R03351, EC 2.7.7.38). Catalysed by 3-deoxy-manno-octulosonate cytidylyltransferase (CMP-KDO synthetase): kdsB (H4P35_16140).

Glycine cleavage system (module M00621, complete in this genome)
1) Glycine + Lipoylprotein <=> [Protein]-S8-aminomethyldihydrolipoyllysine + CO2 (R03425, EC 1.4.4.2). Catalysed by glycine cleavage system P protein (glycine dehydrogenase): gcvP (H4P35_23085).
2) [Protein]-S8-aminomethyldihydrolipoyllysine + Tetrahydrofolate <=> Dihydrolipoylprotein + 5,10-Methylenetetrahydrofolate + Ammonia (R04125, EC 2.1.2.10). Catalysed by glycine cleavage system T protein (aminomethyltransferase): gcvT (H4P35_23095).
3) Dihydrolipoylprotein <=> Lipoylprotein. Dihydrolipoylprotein + NAD+ <=> Lipoylprotein + NADH + H+ (R03815, EC 1.8.1.4). Catalysed by dihydrolipoyl dehydrogenase: lpdA, H4P35_12325.
4) From the substrate of step 2: Glycine + Tetrahydrofolate <=> Ammonia + 5,10-Methylenetetrahydrofolate. Glycine + Tetrahydrofolate + NAD+ <=> 5,10-Methylenetetrahydrofolate + Ammonia + CO2 + NADH + H+ (R01221, EC 1.4.1.27). Catalysed by glycine cleavage system P protein (glycine dehydrogenase): gcvP; dihydrolipoyl dehydrogenase: lpdA, H4P35_12325; glycine cleavage system T protein (aminomethyltransferase): gcvT; glycine cleavage system H protein: gcvH (H4P35_23090).

Dissimilatory nitrate reduction, nitrate => ammonia (module M00530, complete in this genome)
1) Nitrate <=> Nitrite. Nitrite + Acceptor + H2O <=> Nitrate + Reduced acceptor (R00798, EC 1.7.99.-). Catalysed by nitrate reductase / nitrite oxidoreductase, alpha subunit: H4P35_14370; nitrate reductase / nitrite oxidoreductase, beta subunit: narH (H4P35_14365); nitrate reductase gamma subunit: narI (H4P35_14355); nitrate reductase (cytochrome): napA (H4P35_09830). Alternatively: Nitrate + Hydroquinone <=> Nitrite + Quinone + H2O (R09497, EC 1.7.5.1). Catalysed by nitrate reductase / nitrite oxidoreductase, alpha subunit: H4P35_14370; nitrate reductase / nitrite oxidoreductase, beta subunit: narH; nitrate reductase gamma subunit: narI. Alternatively: 2 Ferrocytochrome + Nitrate <=> 2 Ferricytochrome + Nitrite + H2O (R03071, EC 1.9.6.1). Catalysed by nitrate reductase (cytochrome): napA.
2) Nitrite <=> Ammonia. Ammonia + 3 NAD+ + 2 H2O <=> Nitrite + 3 NADH + 3 H+ (R00787, EC 1.7.1.15, 1.7.1.4). Catalysed by nitrite reductase (NADH) large subunit: nirB (H4P35_15270); nitrite reductase (NADH) small subunit: nirD (H4P35_15275); nitrite reductase [NAD(P)H] large subunit: H4P35_20510.

Leucine biosynthesis, 2-oxoisovalerate => 2-oxoisocaproate (module M00432, complete in this genome)
1) 3-Methyl-2-oxobutanoic acid + Acetyl-CoA <=> alpha-Isopropylmalate. alpha-Isopropylmalate + CoA <=> Acetyl-CoA + 3-Methyl-2-oxobutanoic acid + H2O (R01213, EC 2.3.3.13). Catalysed by 2-isopropylmalate synthase: leuA (H4P35_00610).
2) alpha-Isopropylmalate => (2R,3S)-3-Isopropylmalate. alpha-Isopropylmalate <=> 2-Isopropylmaleate + H2O (R03968, EC 4.2.1.33). Catalysed by 3-isopropylmalate/(R)-2-methylmalate dehydratase large subunit: leuC (H4P35_08960), H4P35_10455, H4P35_23490, leuC (H4P35_25915); 3-isopropylmalate/(R)-2-methylmalate dehydratase small subunit: leuD (H4P35_08965), H4P35_10460, leuD (H4P35_25910). Then: (2R,3S)-3-Isopropylmalate <=> 2-Isopropylmaleate + H2O (R04001, EC 4.2.1.33). Catalysed by 3-isopropylmalate/(R)-2-methylmalate dehydratase large subunit: leuC, H4P35_10455, H4P35_23490; 3-isopropylmalate/(R)-2-methylmalate dehydratase small subunit: leuD, H4P35_10460.
3) (2R,3S)-3-Isopropylmalate <=> 4-Methyl-2-oxopentanoate. (2R,3S)-3-Isopropylmalate + NAD+ <=> (2S)-2-Isopropyl-3-oxosuccinate + NADH + H+ (R04426, EC 1.1.1.85). Catalysed by 3-isopropylmalate dehydrogenase: leuB (H4P35_08970), H4P35_23750. Then: 4-Methyl-2-oxopentanoate + CO2 <=> (2S)-2-Isopropyl-3-oxosuccinate (R01652). Non-enzymatic.

Fatty acid biosynthesis, initiation (module M00082, complete in this genome)
1) Acetyl-CoA <=> Malonyl-CoA. ATP + Acetyl-CoA + HCO3- <=> ADP + Orthophosphate + Malonyl-CoA (R00742, EC 6.4.1.2). Catalysed by acetyl-CoA carboxylase, biotin carboxylase subunit: accC (H4P35_02705); acetyl-CoA carboxylase carboxyl transferase subunit alpha: H4P35_17690; acetyl-CoA carboxylase carboxyl transferase subunit beta: H4P35_05895; acetyl-CoA carboxylase biotin carboxyl carrier protein: H4P35_02700.
2) Malonyl-CoA <=> Malonyl-[acyl-carrier protein]. Malonyl-CoA + Acyl-carrier protein <=> CoA + Malonyl-[acyl-carrier protein] (R01626, EC 2.3.1.39). Catalysed by [acyl-carrier-protein] S-malonyltransferase: fabD (H4P35_05985).
3) From the substrate of step 1: Acetyl-CoA <=> Acetyl-[acyl-carrier protein]. Reaction R01624.
4) Acetyl-[acyl-carrier protein] + Malonyl-[acyl-carrier protein] <=> Acetoacetyl-[acp]. Reaction R04355 (H4P35_09415, fabF, H4P35_09400), as in step 1 of module M00083.
  Alternative to steps 3-4: Acetyl-CoA + Malonyl-[acyl-carrier protein] <=> Acetoacetyl-[acp]. Acetyl-CoA + Malonyl-[acyl-carrier protein] <=> Acetoacetyl-[acp] + CoA + CO2 (R10707, EC 2.3.1.180). Catalysed by 3-oxoacyl-[acyl-carrier-protein] synthase III: H4P35_05980, H4P35_26300.

dTDP-L-Rha biosynthesis, Glc-1P => dTDP-L-Rha (module M00793, complete in this genome)
1) D-Glucose 1-phosphate <=> dTDP-glucose. dTTP + D-Glucose 1-phosphate <=> Diphosphate + dTDP-glucose (R02328, EC 2.7.7.24). Catalysed by glucose-1-phosphate thymidylyltransferase: rfbA (H4P35_26255).
2) dTDP-glucose <=> dTDP-4-oxo-6-deoxy-D-glucose. dTDP-glucose <=> dTDP-4-oxo-6-deoxy-D-glucose + H2O (R06513, EC 4.2.1.46). Catalysed by dTDP-glucose 4,6-dehydratase: rfbB (H4P35_26260).
3) dTDP-4-oxo-6-deoxy-D-glucose <=> dTDP-4-dehydro-beta-L-rhamnose (R06514, EC 5.1.3.13). Catalysed by dTDP-4-dehydrorhamnose 3,5-epimerase: H4P35_10615, rfbC (H4P35_26250).
4) dTDP-4-dehydro-beta-L-rhamnose <=> dTDP-L-rhamnose. dTDP-L-rhamnose + NADP+ <=> dTDP-4-dehydro-beta-L-rhamnose + NADPH + H+ (R02777, EC 1.1.1.133). Catalysed by dTDP-4-dehydrorhamnose reductase: rfbD (H4P35_26070), H4P35_26190.

Lipoic acid biosynthesis, plants and bacteria, octanoyl-ACP => dihydrolipoyl-E2/H (module M00881, complete in this genome)
1) Octanoyl-[acp] <=> [Lipoyl-carrier protein E2]-N6-octanoyl-L-lysine. Octanoyl-[acp] + Lipoyl-carrier protein E2 <=> [Lipoyl-carrier protein E2]-N6-octanoyl-L-lysine + Acyl-carrier protein (R12427, EC 2.3.1.181). Catalysed by lipoyl(octanoyl) transferase: lipB (H4P35_26090).
2) [Lipoyl-carrier protein E2]-N6-octanoyl-L-lysine <=> Enzyme N6-(dihydrolipoyl)lysine. [Lipoyl-carrier protein E2]-N6-octanoyl-L-lysine + [Fe-S] cluster scaffold protein carrying a [4Fe-4S]2+ cluster + 2 S-Adenosyl-L-methionine + 2 Reduced [2Fe-2S] ferredoxin + 8 H+ <=> Enzyme N6-(dihydrolipoyl)lysine + [Fe-S] cluster scaffold protein + 2 Hydrogen sulfide + 4 Fe2+ + 2 L-Methionine + 2 5'-Deoxyadenosine + 2 Oxidized [2Fe-2S] ferredoxin (R12423, EC 2.8.1.8). Catalysed by lipoyl synthase: lipA (H4P35_26075).
3) From the substrate of step 1: Octanoyl-[acp] <=> [Glycine cleavage system H]-N6-octanoyl-L-lysine. Octanoyl-[acp] + Glycine cleavage system H <=> [Glycine cleavage system H]-N6-octanoyl-L-lysine + Acyl-carrier protein (R12428, EC 2.3.1.181). Catalysed by lipoyl(octanoyl) transferase: lipB.
4) [Glycine cleavage system H]-N6-octanoyl-L-lysine <=> Dihydrolipoylprotein. [Glycine cleavage system H]-N6-octanoyl-L-lysine + [Fe-S] cluster scaffold protein carrying a [4Fe-4S]2+ cluster + 2 S-Adenosyl-L-methionine + 2 Reduced [2Fe-2S] ferredoxin + 8 H+ <=> Dihydrolipoylprotein + [Fe-S] cluster scaffold protein + 2 Hydrogen sulfide + 4 Fe2+ + 2 L-Methionine + 2 5'-Deoxyadenosine + 2 Oxidized [2Fe-2S] ferredoxin (R12424, EC 2.8.1.8). Catalysed by lipoyl synthase: lipA.

Proline metabolism (module M00972, complete in this genome)
1) L-Ornithine <=> L-Glutamate 5-semialdehyde. L-Ornithine + 2-Oxoglutarate <=> L-Glutamate 5-semialdehyde + L-Glutamate (R00667, EC 2.6.1.13). Catalysed by ornithine--oxo-acid transaminase: H4P35_12795.
2) L-Glutamate 5-semialdehyde <=> (S)-1-Pyrroline-5-carboxylate. L-Glutamate 5-semialdehyde <=> (S)-1-Pyrroline-5-carboxylate + H2O (R03314). Non-enzymatic.
3) (S)-1-Pyrroline-5-carboxylate <=> L-Proline. L-Proline + NAD+ <=> (S)-1-Pyrroline-5-carboxylate + NADH + H+ (R01248, EC 1.5.1.2). Catalysed by pyrroline-5-carboxylate reductase: H4P35_24370. Alternatively: L-Proline + NADP+ <=> (S)-1-Pyrroline-5-carboxylate + NADPH + H+ (R01251, EC 1.5.1.2). Catalysed by pyrroline-5-carboxylate reductase: H4P35_24370.
4) L-Proline <=> (S)-1-Pyrroline-5-carboxylate. L-Proline + Quinone <=> (S)-1-Pyrroline-5-carboxylate + Hydroquinone (R01253, EC 1.5.5.2). Catalysed by proline dehydrogenase: H4P35_09510; RHH-type transcriptional regulator, proline utilization regulon repressor / proline dehydrogenase / delta 1-pyrroline-5-carboxylate dehydrogenase: putA (H4P35_16035).

Thiamine salvage pathway, HMP/HET => TMP (module M00899, complete in this genome)
1) 5-(2-Hydroxyethyl)-4-methylthiazole <=> 4-Methyl-5-(2-phosphooxyethyl)thiazole. ATP + 5-(2-Hydroxyethyl)-4-methylthiazole <=> ADP + 4-Methyl-5-(2-phosphooxyethyl)thiazole (R04448, EC 2.7.1.50). Catalysed by hydroxyethylthiazole kinase: thiM (H4P35_15420).
2) New starting compound: 4-Amino-5-hydroxymethyl-2-methylpyrimidine <=> 4-Amino-2-methyl-5-(phosphooxymethyl)pyrimidine. ATP + 4-Amino-5-hydroxymethyl-2-methylpyrimidine <=> ADP + 4-Amino-2-methyl-5-(phosphooxymethyl)pyrimidine (R03471, EC 2.7.1.49). Catalysed by hydroxymethylpyrimidine/phosphomethylpyrimidine kinase: thiD (H4P35_02255), H4P35_02590.
3) 4-Amino-2-methyl-5-(phosphooxymethyl)pyrimidine <=> 4-Amino-5-hydroxymethyl-2-methylpyrimidine diphosphate. ATP + 4-Amino-2-methyl-5-(phosphooxymethyl)pyrimidine <=> ADP + 4-Amino-5-hydroxymethyl-2-methylpyrimidine diphosphate (R04509, EC 2.7.4.7). Catalysed by hydroxymethylpyrimidine/phosphomethylpyrimidine kinase: thiD, H4P35_02590.
4) 4-Amino-5-hydroxymethyl-2-methylpyrimidine diphosphate + 4-Methyl-5-(2-phosphooxyethyl)thiazole <=> Thiamin monophosphate. 4-Amino-5-hydroxymethyl-2-methylpyrimidine diphosphate + 4-Methyl-5-(2-phosphooxyethyl)thiazole <=> Diphosphate + Thiamin monophosphate (R03223, EC 2.5.1.3). Catalysed by thiamine-phosphate pyrophosphorylase: H4P35_02585.

UDP-GalNAcA biosynthesis, UDP-GlcNAc => UDP-GalNAcA (module M01036, complete in this genome)
1) UDP-N-acetyl-alpha-D-glucosamine <=> UDP-N-acetyl-2-amino-2-deoxy-D-glucuronate. UDP-N-acetyl-alpha-D-glucosamine + 2 NAD+ + H2O <=> UDP-N-acetyl-2-amino-2-deoxy-D-glucuronate + 2 NADH + 2 H+ (R00421, EC 1.1.1.136). Catalysed by UDP-N-acetyl-D-glucosamine/UDP-N-acetyl-D-galactosamine dehydrogenase: tviB (H4P35_22995), H4P35_25065.
2) UDP-N-acetyl-2-amino-2-deoxy-D-glucuronate <=> UDP-N-acetyl-D-galactosaminuronic acid (R08706, EC 5.1.3.45). Catalysed by UDP-N-acetylglucosamine/UDP-N-acetyl-alpha-D-glucosaminouronate 4-epimerase: H4P35_22990.
3) From the substrate of step 1: UDP-N-acetyl-alpha-D-glucosamine <=> UDP-N-acetyl-D-galactosamine (R00418, EC 5.1.3.7). Catalysed by UDP-N-acetylglucosamine/UDP-N-acetyl-alpha-D-glucosaminouronate 4-epimerase: H4P35_22990.
4) UDP-N-acetyl-D-galactosamine <=> UDP-N-acetyl-D-galactosaminuronic acid. UDP-N-acetyl-D-galactosamine + 2 NAD+ + H2O <=> UDP-N-acetyl-D-galactosaminuronic acid + 2 NADH + 2 H+ (R06894, EC 1.1.1.-). Catalysed by UDP-N-acetyl-D-glucosamine/UDP-N-acetyl-D-galactosamine dehydrogenase: tviB, H4P35_25065.

UDP-MurNAc biosynthesis, anhMurNAc => UDP-MurNAc (module M00996, complete in this genome)
1) 1,6-Anhydro-N-acetyl-beta-muramate <=> N-Acetylmuramic acid 6-phosphate. ATP + 1,6-Anhydro-N-acetyl-beta-muramate + H2O <=> ADP + N-Acetylmuramic acid 6-phosphate (R12755, EC 2.7.1.170). Catalysed by anhydro-N-acetylmuramic acid kinase: H4P35_02910.
2) N-Acetylmuramic acid 6-phosphate <=> N-Acetylmuramate. N-Acetylmuramic acid 6-phosphate + H2O <=> N-Acetylmuramate + Orthophosphate (R11785, EC 3.1.3.105). Catalysed by N-acetyl-D-muramate 6-phosphate phosphatase: H4P35_06975.
3) N-Acetylmuramate <=> N-Acetylmuramic acid alpha-1-phosphate. N-Acetylmuramate + ATP <=> N-Acetylmuramic acid alpha-1-phosphate + ADP (R11024, EC 2.7.1.221). Catalysed by N-acetylmuramate 1-kinase: H4P35_03840.
4) N-Acetylmuramic acid alpha-1-phosphate <=> UDP-N-acetylmuramate. N-Acetylmuramic acid alpha-1-phosphate + UTP <=> UDP-N-acetylmuramate + Diphosphate (R11025, EC 2.7.7.99). Catalysed by N-acetyl-alpha-D-muramate 1-phosphate uridylyltransferase: H4P35_03835.

Serine biosynthesis, glycerate-3P => serine (module M00020, complete in this genome)
1) 3-Phospho-D-glycerate <=> 3-Phosphonooxypyruvate. 3-Phospho-D-glycerate + NAD+ <=> 3-Phosphonooxypyruvate + NADH + H+ (R01513, EC 1.1.1.95). Catalysed by D-3-phosphoglycerate dehydrogenase / 2-oxoglutarate reductase: serA (H4P35_02160), H4P35_13880, H4P35_14790.
2) 3-Phosphonooxypyruvate <=> O-Phospho-L-serine. O-Phospho-L-serine + 2-Oxoglutarate <=> 3-Phosphonooxypyruvate + L-Glutamate (R04173, EC 2.6.1.52). Catalysed by phosphoserine aminotransferase: serC (H4P35_06995).
3) O-Phospho-L-serine <=> L-Serine. O-Phospho-L-serine + H2O <=> L-Serine + Orthophosphate (R00582, EC 3.1.3.3). Catalysed by phosphoserine phosphatase: serB (H4P35_05655).
